Ubiquinone and other terpenoid-quinone biosynthesis in Escherichia coli O103H25 str NIPH 11060424
Subsystem of AGORA2 Escherichia coli O103H25 str NIPH 11060424, a genome-scale metabolic model of Escherichia coli O103H25 str NIPH 11060424, version 2.01. It holds 28 reactions and 17 genes.

1. oxidoreductase (2OMMBOX), EC 1.14.13.-
   2-Octaprenyl-3-methyl-6-methoxy-1,4-benzoquinone + NADPH + O2 → H2O + NADP+ + 2-Octaprenyl-3-methyl-5-hydroxy-6-methoxy-1,4-benzoquinone  (cytosol)
   Genes: 1101440.4.686_16.peg

2. 3-demethylubiquinone-9 3-o-methyltransferase (DMQMT2), EC 2.1.1.64
   S-Adenosyl-L-methionine + 2-Octaprenyl-3-methyl-5-hydroxy-6-methoxy-1,4-benzoquinone ⇌ S-Adenosyl-L-homocysteine + Ubiquinone-8  (cytosol)
   Genes: 1101440.4.2360_11.peg or 1101440.4.2360_11.peg

3. S-adenosylmethione,2-demthylmenaquinone methyltransferase (menaquinone 7) (AMMQT72)
   S-Adenosyl-L-homocysteine + Menaquinol 7 + NADP+ → 2-Demethylmenaquinone 7 + S-Adenosyl-L-methionine + NADPH  (cytosol)

4. 1,4-dihydroxy-2-naphthoate polyprenyltransferase (DHNAOT7), EC 2.5.1.74
   2-Demethylmenaquinone 7 + CO2 + NADH + Diphosphate → 1,4-Dihydroxy-2-naphthoate + all-trans-Heptaprenyl diphosphate + NAD+  (cytosol)

5. 1,4-dihydroxy-2-naphthoate octaprenyltransferase (DHNAOT)
   1,4-Dihydroxy-2-naphthoate + all-trans-Octaprenyl diphosphate → 2-Demethylmenaquinone 8 + CO2 + H+ + Diphosphate  (cytosol)
   Genes: 1101440.4.4224.peg

6. S-adenosylmethione:2-demthylmenaquinone methyltransferase (menaquinone 8) (AMMQT8r)
   2-Demethylmenaquinone 8 + S-Adenosyl-L-methionine ⇌ S-Adenosyl-L-homocysteine + H+ + Menaquinone 8  (cytosol)
   Genes: 1101440.4.3976.peg

7. 1,4-dihydroxy-2-naphthoate octaprenyltransferase (DHNAOT4), EC 2.5.1.74
   1,4-Dihydroxy-2-naphthoate + H+ + all-trans-Octaprenyl diphosphate → 2-Demethylmenaquinol 8 + CO2 + Diphosphate  (cytosol)

8. S-adenosylmethione:2-demthylmenaquinole methyltransferase (menaquinone 8) (AMMQLT8), EC 2.1.1.163
   2-Demethylmenaquinol 8 + S-Adenosyl-L-methionine → S-Adenosyl-L-homocysteine + H+ + Menaquinol 8  (cytosol)

9. 3-Dimethylubiquinonol 3-methyltransferase (DMQMT), EC 2.1.1.64
   2-Octaprenyl-3-methyl-5-hydroxy-6-methoxy-1,4-benzoquinol + S-Adenosyl-L-methionine → S-Adenosyl-L-homocysteine + H+ + Ubiquinol-8  (cytosol)

10. 2-octaprenyl-6-hydroxyphenol methylase (OHPHM), EC 2.1.1.222, 2.1.1.64
   2-Octaprenyl-6-hydroxyphenol + S-Adenosyl-L-methionine → 2-Octaprenyl-6-methoxyphenol + S-Adenosyl-L-homocysteine + H+  (cytosol)
   Genes: 1101440.4.2360_11.peg or 1101440.4.2360_11.peg

11. 2-octaprenyl-6-methoxyphenol hydroxylase (2OMPHH), EC 1.14.13.-
   2-Octaprenyl-6-methoxyphenol + O2 → 2-Octaprenyl-6-methoxy-1,4-benzoquinone + H2O  (cytosol)
   Genes: 1101440.4.3166.peg

12. 2-octaprenyl-6-methoxyphenol hydroxylase (anaerobic) (OMPHHX3), EC 1.14.13.-
   2-Octaprenyl-6-methoxyphenol + 2 ATP + 3 H2O + NAD+ → 2-Octaprenyl-6-methoxy-1,4-benzoquinol + 2 ADP + 3 H+ + NADH + 2 phosphate  (cytosol)

13. 2-Octaprenyl-6-methoxy-benzoquinol methylase (OMBZLM), EC 2.1.1.201
   2-Octaprenyl-6-methoxy-1,4-benzoquinol + S-Adenosyl-L-methionine → 2-Octaprenyl-3-methyl-6-methoxy- 1,4-benzoquinol + S-Adenosyl-L-homocysteine + H+  (cytosol)

14. 2-Octaprenyl-3-methyl-6-methoxy-1,4-benzoquinol hydroxylase (anaerobic) (OMMBLHX3), EC 1.14.13.-
   2-Octaprenyl-3-methyl-6-methoxy- 1,4-benzoquinol + 2 ATP + 3 H2O + NAD+ → 2-Octaprenyl-3-methyl-5-hydroxy-6-methoxy-1,4-benzoquinol + 2 ADP + 3 H+ + NADH + 2 phosphate  (cytosol)

15. Chorismate pyruvate lyase (CHRPL), EC 4.1.3.40
   chorismate → 4-hydroxybenzoate + Pyruvate  (cytosol)
   Genes: 1101440.4.4422_1.peg

16. Hydroxybenzoate octaprenyltransferase (HBZOPT), EC 2.5.1.39
   4-hydroxybenzoate + all-trans-Octaprenyl diphosphate → 3-Octaprenyl-4-hydroxybenzoate + Diphosphate  (cytosol)
   Genes: 1101440.4.4423_4.peg

17. Octaprenyl-hydroxybenzoate decarboxylase (OPHBDC), EC 4.1.1.-
   3-Octaprenyl-4-hydroxybenzoate + H+ → 2-Octaprenylphenol + CO2  (cytosol)
   Genes: 1101440.4.3968_6.peg

18. R04987 (NOPHMO), EC 1.14.13.-
   2-Octaprenylphenol + H+ + NADPH + O2 → 2-Octaprenyl-6-hydroxyphenol + H2O + NADP+  (cytosol)
   Genes: 1101440.4.3165.peg

19. 2-Octaprenylphenol hydroxylase (anaerobic) (OPHHX3)
   2-Octaprenylphenol + 2 ATP + 3 H2O + NAD+ → 2-Octaprenyl-6-hydroxyphenol + 2 ADP + 3 H+ + NADH + 2 phosphate  (cytosol)

20. 2 succinyl 6 hydroxy 2 4 cyclohexadiene 1 carboxylate synthase (2S6HCC), EC 4.2.99.20, 2.2.1.9
   2-Oxoglutarate + H+ + Isochorismate ⇌ 2-Succinyl-6-hydroxy-2,4-cyclohexadiene-1-carboxylate + CO2 + Pyruvate  (cytosol)

21. O-succinylbenzoate-CoA synthase (SUCBZS), EC 4.2.1.-
   2-Succinyl-6-hydroxy-2,4-cyclohexadiene-1-carboxylate → H2O + o-Succinylbenzoate  (cytosol)
   Genes: 1101440.4.2387.peg

22. o-succinylbenzoate-CoA ligase (SUCBZL), EC 6.2.1.26
   ATP + CoA + o-Succinylbenzoate → AMP + Diphosphate + O-Succinylbenzoyl-CoA  (cytosol)
   Genes: 1101440.4.2386.peg

23. 1,4-dihydroxy-2-naphthoyl-CoA synthase (DHNAS)
   H+ + O-Succinylbenzoyl-CoA → 1,4-Dihydroxy-2-naphthoyl-CoA + H2O  (cytosol)
   Genes: M3E_RS0112120

24. 1,4-dihydroxy-2-naphthoyl-CoA hydrolase (NCOAH)
   1,4-Dihydroxy-2-naphthoyl-CoA + H2O → CoA + 1,4-Dihydroxy-2-naphthoate + H+  (cytosol)
   Genes: 1101440.4.1695.peg

25. naphthoate synthase (NPHS), EC 4.1.3.36
   O-Succinylbenzoyl-CoA → CoA + 1,4-Dihydroxy-2-naphthoate  (cytosol)
   Genes: 1101440.4.2388.peg

26. isochorismate synthase (ICHORS), EC 5.4.99.6
   chorismate ⇌ Isochorismate  (cytosol)
   Genes: 1101440.4.2391.peg

27. 2-succinyl-5-enolpyruvyl-6-hydroxy-3-cyclohexene-1-carboxylic-acid synthase (SEPHCHS), EC 2.2.1.9
   2-Oxoglutarate + H+ + Isochorismate → 2-Succinyl-5-enolpyruvyl-6-hydroxy-3-cyclohexene-1-carboxylate + CO2  (cytosol)
   Genes: 1101440.4.2390.peg

28. 2-succinyl-6-hydroxy-2,4-cyclohexadiene-1-carboxylate synthase (SHCHCS3), EC 4.2.99.20
   2-Succinyl-5-enolpyruvyl-6-hydroxy-3-cyclohexene-1-carboxylate → 2-Succinyl-6-hydroxy-2,4-cyclohexadiene-1-carboxylate + Pyruvate  (cytosol)
   Genes: 1101440.4.2389.peg

Genes: 1101440.4.686_16.peg, 1101440.4.3166.peg, 1101440.4.3976.peg, 1101440.4.4422_1.peg, 1101440.4.4224.peg, M3E_RS0112120, 1101440.4.2360_11.peg, 1101440.4.4423_4.peg, 1101440.4.2391.peg, 1101440.4.1695.peg, 1101440.4.3165.peg, 1101440.4.2388.peg, 1101440.4.3968_6.peg, 1101440.4.2390.peg, 1101440.4.2389.peg, 1101440.4.2386.peg, 1101440.4.2387.peg